Cardiolipin Biosynthesis CL(18:0/16:0/16:0/16:0) (SMP0289413)

Organism: Mus musculus
Category: Metabolite Pathway / Metabolic

Description:
Cardiolipin (CL) is an important component of the inner mitochondrial membrane where it constitutes about 20% of the total lipid composition. It is essential for the optimal function of numerous enzymes that are involved in mitochondrial energy metabolism (Wikipedia). Cardiolipin biosynthesis occurs mainly in the mitochondria, but there also exists an alternative synthesis route for CDP-diacylglycerol that takes place in the endoplasmic reticulum. This second route may supplement this pathway. All membrane-localized enzymes are coloured dark green in the image. First, dihydroxyacetone phosphate (or glycerone phosphate) from glycolysis is used by the cytosolic enzyme glycerol-3-phosphate dehydrogenase [NAD(+)] to synthesize sn-glycerol 3-phosphate. Second, the mitochondrial outer membrane enzyme glycerol-3-phosphate acyltransferase esterifies an acyl-group to the sn-1 position of sn-glycerol 3-phosphate to form 1-acyl-sn-glycerol 3-phosphate (lysophosphatidic acid or LPA). Third, the enzyme 1-acyl-sn-glycerol-3-phosphate acyltransferase converts LPA into phosphatidic acid (PA or 1,2-diacyl-sn-glycerol 3-phosphate) by esterifying an acyl-group to the sn-2 position of the glycerol backbone. PA is then transferred to the inner mitochondrial membrane to continue cardiolipin synthesis. Fourth, magnesium-dependent phosphatidate cytidylyltransferase catalyzes the conversion of PA into CDP-diacylglycerol. Fifth, CDP-diacylglycerol--glycerol-3-phosphate 3-phosphatidyltransferase synthesizes phosphatidylglycerophosphate (PGP). Sixth, phosphatidylglycerophosphatase and protein-tyrosine phosphatase dephosphorylates PGP to form phosphatidylglycerol (PG). Last, cardiolipin synthase catalyzes the synthesis of cardiolipin by transferring a phosphatidyl group from a second CDP-diacylglycerol to PG. It requires a divalent metal cation cofactor.

References:
PMID 3027100, PMID 3755721, PMID 3015943, PMID 1721057, PMID 16682971, PMID 16141072